Pathway: Two-component system - Aquimarina sp. TRL1
KEGG pathway aqr02020
Organism: Aquimarina sp. TRL1 (Prokaryotes > Bacteria > Bacteroidota > Aquimarina)
The steps and any description are KEGG's general ones. This genome's genes are matched to them by orthology.
Only part of this genome's gene assignments is listed here.
Class: Environmental Information Processing > Signal transduction

Interactions and regulation (reference wiring, genes placed by orthology):
  Orthophosphate is linked to HN014_21860 [phoR] (relation type not given).

Genes:
  HN014_18655: polysaccharide export protein [K01991]
  dnaA (HN014_00005): chromosomal replication initiator protein [K02313]
  rpoN (HN014_09245): RNA polymerase sigma-54 factor [K03092]
  HN014_21860: HAMP domain-containing histidine kinase [K07636; EC 2.7.13.3]
